AGORA2 Staphylococcus aureus subsp aureus 122051: Starch and sucrose metabolism
Organism: Staphylococcus aureus subsp aureus 122051
5 reactions and 4 genes.

- H2O + Sucrose 6-phosphate => D-Fructose + D-Glucose 6-phosphate in the cytosol. beta-fructofuranosidase (EC 3.2.1.26), no gene assigned.
- H2O + Maltose => 2 D-glucose in the cytosol. Alpha-Glucosidase (EC 3.2.1.20), encoded by S122051_RS05025.
- H2O + Maltose 6-phosphate => D-Glucose 6-phosphate + D-glucose in the cytosol. maltose-6-phosphate hydrolase (EC 3.2.1.122), no gene assigned.
- Acetyl-CoA + Maltose <=> Acetyl-maltose + CoA in the cytosol. maltose O-acetyltransferase (EC 2.3.1.79), encoded by S122051_RS08985 or S122051_RS06950.
- H2O + alpha,alpha-Trehalose 6-phosphate => D-Glucose 6-phosphate + D-glucose in the cytosol. trehalose-6-phosphate hydrolase (EC 3.2.1.93), encoded by S122051_RS08530.

Genes: S122051_RS05025, S122051_RS08985, S122051_RS06950, S122051_RS08530